Anthocyanin biosynthesis in Lactobacillus sp. UMNPBX16
Subsystem of Lactobacillus sp. UMNPBX16 (Tjmoutinho/Lactobacillus), a genome-scale metabolic model of Lactobacillus sp. UMNPBX16. It holds 6 reactions and 1 gene.
The model file names no subsystems; reactions are grouped by the subsystem or pathway that their identifiers have in BiGG, VMH, KEGG or MetaCyc, so a group may be only a fragment of its pathway.

reaction | equation | compartment | EC | gene rule | PMID
hydroxycinnamoyl-CoA:anthocyanidin 3,5-diglucoside 5-O-glucoside-6'''-O-hydroxycinnamoyltransferase | 4-Coumaroyl-CoA + Pelargonin <-> CoA + Pelargonidin 3-O-beta-D-glucoside 5-O-(6-coumaroyl-beta-D-glucoside) | cytosol | 2.3.1.153 | 2042031_._3_._peg_._116 | -
hydroxycinnamoyl-CoA:anthocyanidin 3,5-diglucoside 5-O-glucoside-6'''-O-hydroxycinnamoyltransferase | Caffeoyl-CoA + Cyanin <-> CoA + Cyanidin 3-glucoside 5-caffeoylglucoside | cytosol | 2.3.1.153 | 2042031_._3_._peg_._116 | -
hydroxycinnamoyl-CoA:anthocyanidin 3,5-diglucoside 5-O-glucoside-6'''-O-hydroxycinnamoyltransferase | Caffeoyl-CoA + Delphin <-> CoA + Delphinidin 3-glucoside 5-caffoyl-glucoside | cytosol | 2.3.1.153 | 2042031_._3_._peg_._116 | -
hydroxycinnamoyl-CoA:anthocyanidin 3,5-diglucoside 5-O-glucoside-6'''-O-hydroxycinnamoyltransferase | 4-Coumaroyl-CoA + Delphin <-> CoA + Delphinidin 3-O-beta-D-glucoside 5-O-(6-coumaroyl-beta-D-glucoside) | cytosol | 2.3.1.153 | 2042031_._3_._peg_._116 | -
hydroxycinnamoyl-CoA:anthocyanidin 3,5-diglucoside 5-O-glucoside-6'''-O-hydroxycinnamoyltransferase | Caffeoyl-CoA + Pelargonin <-> CoA + Pelargonidin 3-glucoside 5-caffeoylglucoside | cytosol | 2.3.1.153 | 2042031_._3_._peg_._116 | -
hydroxycinnamoyl-CoA:anthocyanidin 3,5-diglucoside 5-O-glucoside-6'''-O-hydroxycinnamoyltransferase | 4-Coumaroyl-CoA + Cyanin <-> CoA + Cyanidin 3-O-beta-D-glucoside 5-O-(6-coumaroyl-beta-D-glucoside) | cytosol | 2.3.1.153 | 2042031_._3_._peg_._116 | -